SRR22360825_bin.2 (ParkinsonLab/Chicken_microbiome): peptidoglycan recycling I
Organism: an organism or community that the file does not name
4 reactions and 3 genes.

reaction | equation | compartment | EC | gene rule | PMID
Phosphoenolpyruvate:UDP-N-acetyl-D-glucosamine 1-carboxyvinyl-transferase | Phosphoenolpyruvate + UDP-N-acetylglucosamine -> Phosphate + UDP-N-acetylglucosamine enolpyruvate | cytosol | 2.5.1.7 | k141_94038_1583_339 | -
N-Acetyl-D-glucosamine-6-phosphate amidohydrolase | H2O + N-Acetyl-D-glucosamine 6-phosphate -> Acetate + D-Glucosamine phosphate | cytosol | 3.5.1.25, 3.5.1.80 | k141_143886_1330_311 | -
N-Acetyl-D-galactosamine 6-phosphate amidohydrolase | H2O + N-Acetyl-D-galactosamine 6-phosphate <-> Acetate + D-Galactosamine 6-phosphate | cytosol | 3.5.1.25, 3.5.1.80 | k141_143886_1330_311 | -
D-Glucosamine 1-phosphate 1,6-phosphomutase | D-Glucosamine1-phosphate <-> D-Glucosamine phosphate | cytosol | 5.4.2.10 | k141_91337_2162_798 | -